One subsystem of model (SysBioChalmers/EnzymeConstrained_humanModels), a genome-scale metabolic model of Homo sapiens: 51 reactions and 32 genes.

- acetoacetyl-CoA + acetyl-CoA + H2O -> CoA + H+ + HMG-CoA in the cytosol. HMR_1437 (EC 2.3.3.10), encoded by HMGCS1 or HMGCS2. PMID 7913309, 11087424, 11108725, 1358203, 7893153.
- (R)-5-diphosphomevalonate + ATP -> ADP + CO2 + isopentenyl-pPP + Pi in the cytosol. HMR_1451 (EC 4.1.1.33), encoded by MVD. PMID 8626466, 11108725, 12121718, 12520181, 12736493, 12913254, 14972328, 15467276, 17180682, 9375384.
- dimethylallyl-PP + isopentenyl-pPP -> geranyl-PP + PPi in the cytosol. HMR_1457 (EC 2.5.1.1, 2.5.1.10, 2.5.1.29), encoded by GGPS1 or FDPS. PMID 10026212, 9741684, 16684881, 11108725, 12121718, 17180682, 7295734, 8119922, 8188698.
- geranyl-PP + isopentenyl-pPP -> farnesyl-PP + PPi in the cytosol. HMR_1460 (EC 2.5.1.1, 2.5.1.10, 2.5.1.29), encoded by GGPS1 or FDPS. PMID 10026212, 9741684, 16684881, 11108725, 12121718, 17180682, 7295734, 8119922, 8188698.
- H+ + NADH + O2 + provitamin D3 -> 27alpha-hydroxy-7-dehydrocholesterol + H2O + NAD+ in the cytosol. HMR_1531 (EC 1.14.13.15), encoded by CYP27A1. PMID 11254748, 12581873.
- H+ + NADPH + zymosterol -> cholestenol + NADP+ in the cytosol. HMR_1570 (EC 1.3.1.72), encoded by DHCR24. PMID 12162789, 9291139, 9638657.
- HMG-CoA -> acetoacetate + acetyl-CoA in the mitochondria. HMR_1577 (EC 4.1.3.4), encoded by HMGCL or HMGCLL1. PMID 8440722, 164460.
- acetoacetate + ATP + CoA -> acetoacetyl-CoA + AMP + PPi in the mitochondria. HMR_1576 (EC 6.2.1.16), encoded by AACS. PMID 4073493.
- acetoacetyl-CoA + CoA <-> 2 acetyl-CoA in the peroxisome. HMR_3105 (EC 2.3.1.9), encoded by ACAT2. PMID 10064897, 10806397, 1121274, 11330060, 15733928, 1679347, 16927236, 17236799, 1735445, 1979337, 3194209, 6131897, 6378901, 7911016, 8241273.
- 2 H+ + HMG-CoA + 2 NADPH -> (R)-mevalonate + CoA + 2 NADP+ in the peroxisome. HMR_4630 (EC 1.1.1.34), encoded by HMGCR. PMID 10698924, 11108725, 12454262, 3745272, 3883347.
- (R)-mevalonate + ATP -> ADP + H+ + (R)-5-phosphomevalonate in the peroxisome. Mevalonate Kinase (ATP) (EC 2.7.1.36), encoded by MVK. PMID 11111079.
- ATP + (R)-5-phosphomevalonate -> ADP + (R)-5-diphosphomevalonate in the peroxisome. Phosphomevalonate Kinase (EC 2.7.4.2), encoded by PMVK. PMID 11111079.
- ATP + (R)-5-diphosphomevalonate -> ADP + CO2 + isopentenyl-pPP + Pi in the peroxisome. Diphosphomevalonate Decarboxylase (EC 4.1.1.33), encoded by MVD. PMID 8188698.
- isopentenyl-pPP + dimethylallyl-PP -> PPi + geranyl-PP in the peroxisome. Dimethylallyltranstransferase (EC 2.5.1.1), encoded by FDPS. PMID 8188698.
- isopentenyl-pPP + geranyl-PP -> PPi + farnesyl-PP in the peroxisome. Geranyltranstransferase (EC 2.5.1.10), encoded by FDPS. PMID 8188698.
- isopentenyl-pPP <-> dimethylallyl-PP in the peroxisome. Isopentenyl-Diphosphate D-Isomerase (EC 5.3.3.2), encoded by IDI1 or IDI2. PMID 11111079.
- HMG-CoA -> acetyl-CoA + acetoacetate in the peroxisome. Hydroxymethylglutaryl Coenzyme A Lyase (EC 4.1.3.4), encoded by HMGCL. PMID 11111079.
- 2 H+ + lanosterol + 3 NADPH + 3 O2 -> 4,4-dimethyl-5alpha-cholesta-8,14,24-trien-3beta-ol + formate + 4 H2O + 3 NADP+ in the cytosol. Cytochrome P450 Lanosterol 14-Alpha-Demethylase (NADP) (EC 1.14.14.1), encoded by CYP4F8. PMID 10405341.
- cholesterol + R Group 1 Coenzyme A -> CoA + Cholesterol Ester in the cytosol. Sterol O-Acyltransferase (Acyl-Coenzyme A: Cholesterol Acyltransferase) 1 (EC 2.4.99.9), encoded by SOAT1. PMID 15850387, 8407899.
- H+ + NADPH + 2 farnesyl-PP -> NADP+ + 2 PPi + squalene in the endoplasmic reticulum. Squalene Synthase (EC 2.5.1.21), encoded by FDFT1. PMID 1318747.
- H+ + NADPH + O2 + squalene -> H2O + NADP+ + squalene 2,3-oxide in the endoplasmic reticulum. Squalene Epoxidase, Endoplasmic Reticular (NADP) (EC 1.14.99.7), encoded by SQLE. PMID 1964954.
- squalene 2,3-oxide -> lanosterol in the endoplasmic reticulum. Lanosterol Synthase (EC 5.4.99.7), encoded by LSS. PMID 17925399, 17925400, 18830876, 18830877.
- 2 H+ + 3 NADPH + 3 O2 + lanosterol <-> formate + 4 H2O + 3 NADP+ + 4,4-dimethyl-5alpha-cholesta-8,14,24-trien-3beta-ol in the endoplasmic reticulum. Lanosterol, NADPH:Oxygen Oxidoreductase (14-Methyl Cleaving) (EC 1.14.13.70), encoded by CYP51A1. PMID 11969204, 7946524.
- H+ + NADPH + 4,4-dimethyl-5alpha-cholesta-8,14,24-trien-3beta-ol -> NADP+ + 14-demethyllanosterol in the endoplasmic reticulum. C-14 Sterol Reductase (EC 1.3.1.70), encoded by TM7SF2. PMID 16784888.
- 3 H+ + 3 NADPH + 3 O2 + 14-demethyllanosterol -> 4 H2O + 3 NADP+ + 4alpha-carboxy-4beta-methyl-5alpha-cholesta-8,24-dien-3beta-ol in the endoplasmic reticulum. C-4 Sterol Methyl Oxidase (4, 4-Dimethylzymosterol) (EC 4.2.1.17), encoded by MSMO1.
- NADP+ + 4alpha-carboxy-4beta-methyl-5alpha-cholesta-8,24-dien-3beta-ol -> CO2 + H+ + NADPH + 3-keto-4-methylzymosterol in the endoplasmic reticulum. C-3 Sterol Dehydrogenase (4-Methylzymosterol), encoded by NSDHL. PMID 10710235, 14506130.
- NADP+ + O2 + 3-keto-4-methylzymosterol -> CO2 + H+ + NADPH + Zymosterol Intermediate 2 in the endoplasmic reticulum. C-4 Methyl Sterol Oxidase, encoded by NSDHL.
- H+ + NADPH + Zymosterol Intermediate 2 -> NADP+ + zymosterol in the endoplasmic reticulum. C-3 Sterol Keto Reductase (Zymosterol) (EC 4.2.1.17), encoded by HSD17B4. PMID 12829805.
- zymosterol -> 5alpha-cholesta-7,24-dien-3beta-ol in the endoplasmic reticulum. 3-Beta-Hydroxysteroid-Delta (8), Delta (7)-Isomerase (EC 5.3.3.5), encoded by EBP. PMID 10391219.
- H+ + NADPH + O2 + 5alpha-cholesta-7,24-dien-3beta-ol -> 2 H2O + NADP+ + 7-dehydrodesmosterol in the endoplasmic reticulum. Lathosterol Oxidase (EC 1.3.3.2), encoded by SC5D. PMID 10344195.
- H+ + NADPH + 7-dehydrodesmosterol -> NADP+ + desmosterol in the endoplasmic reticulum. 7-Dehydrocholesterol Reductase (EC 1.3.1.21), encoded by DHCR7. PMID 9465114.
- FADH2 + desmosterol -> cholesterol + FAD in the endoplasmic reticulum. 24-Dehydrocholesterol Reductase [Precursor] (EC 2.3.1.42), encoded by DHCR24. PMID 17984220, 19520779, 19520780.
- H+ + NADPH + desmosterol -> cholesterol + NADP+ in the endoplasmic reticulum. Desmosterol Reductase, encoded by DHCR24. PMID 17015489, 18216769, 6833883, 11229876.
- NADP+ + lathosterol <-> H+ + NADPH + 5alpha-cholesta-7,24-dien-3beta-ol in the endoplasmic reticulum. Lanosterol D24-Reductase (EC 1.3.1.72), encoded by DHCR24. PMID 7946524.
- H+ + NADPH + zymosterol <-> NADP+ + cholestenol in the endoplasmic reticulum. Delta24-Sterol Reductase (EC 1.3.1.72), encoded by DHCR24. PMID 12162789, 9291139, 9638657.
- cholestenol -> lathosterol in the endoplasmic reticulum. 3-Beta-Hydroxysteroid-Delta (8), Delta (7)-Isomerase (EC 5.3.3.5), encoded by EBP. PMID 10391219.
- H+ + NADPH + O2 + lathosterol -> 2 H2O + NADP+ + provitamin D3 in the endoplasmic reticulum. Lathosterol Oxidase (EC 1.3.3.2), encoded by SC5D or CYP7A1. PMID 10344195.
- H+ + NADPH + provitamin D3 -> cholesterol + NADP+ in the endoplasmic reticulum. 7-Dehydrocholesterol Reductase (EC 1.3.1.21), encoded by DHCR7. PMID 15670717.
- lathosterol <-> cholestenol in the endoplasmic reticulum. 5Alpha-Cholest-7-En-3Beta-Ol Delta7-Delta8-Isomerase (EC 5.3.3.5), encoded by EBP. PMID 12133002, 4475632, 5810070.
- NAD+ + O2 + 3-keto-4-methylzymosterol -> CO2 + H+ + NADH + Zymosterol Intermediate 2 in the endoplasmic reticulum. C-4 Methyl Sterol Oxidase, encoded by MSMO1 or NSDHL.
- NAD+ + 4alpha-carboxy-4beta-methyl-5alpha-cholesta-8,24-dien-3beta-ol -> CO2 + H+ + NADH + 3-keto-4-methylzymosterol in the endoplasmic reticulum. C-3 Sterol Dehydrogenase (4-Methylzymosterol) (EC 5.3.3.1), encoded by NSDHL. PMID 12829805.
- NADP+ + 14-demethyllanosterol <-> H+ + NADPH + 4,4-dimethyl-5alpha-cholesta-8,14,24-trien-3beta-ol in the endoplasmic reticulum. 4, 4-Dimethyl-5A-Cholesta-8, 24-Dien-3B-Ol:NADP+ D14-Oxidoreductase (EC 1.3.1.70), encoded by TM7SF2. PMID 11969204, 7946524.
- H+ + NADPH + presqualene-PP <-> NADP+ + PPi + squalene in the endoplasmic reticulum. Presqualene Diphosphate:Farnesyl-Diphosphate Farnesyltransferase (EC 2.5.1.21), encoded by FDFT1. PMID 10449533, 1527001, 7864626, 8509416.
- 2 farnesyl-PP <-> PPi + presqualene-PP in the endoplasmic reticulum. Farnesyl-Diphosphate:Farnesyl-Diphosphate Farnesyltransferase (EC 2.5.1.21), encoded by FDFT1. PMID 11108725, 1527001, 17180682, 7864626, 8509416.
- H+ + NADPH + 4,4-Dimethylcholesta-8(9),14-Dien-3Beta-Ol <-> 4,4-dimethyl-5alpha-cholesta-8-en-3-beta-ol + NADP+ in the cytosol. Delta14-Sterol Reductase (EC 1.3.1.70), encoded by TM7SF2. PMID 11111101.
- H2O + 1-Gamma-Linolenoyl-Cholesterol, Cholesterol-Ester (18:3, Delta 6, 9, 12) -> cholesterol + gamma-linolenate + H+ in the lysosome. Hydrolysis of 1-Gamma-Linolenoyl-Cholesterol, Cholesterol-Ester (18:3, Delta 6, 9, 12) (EC 3.1.1.13), encoded by LIPA or CEL. PMID 377822.
- H2O + 1-Linoleoyl-Cholesterol, Cholesterol-Ester (18:2, Delta 9, 12) -> cholesterol + H+ + linoleate in the lysosome. Hydrolysis of 1-Linoleoyl-Cholesterol, Cholesterol-Ester (18:2, Delta 9, 12) (EC 3.1.1.13), encoded by LIPA or CEL. PMID 377822.
- H2O + 1-Vaccenoyl-Cholesterol, Cholesterol-Ester (18:1, Delta 11) -> cholesterol + cis-vaccenic acid + H+ in the lysosome. Hydrolysis of 1-Vaccenoyl-Cholesterol, Cholesterol-Ester (18:1, Delta 11) (EC 3.1.1.13), encoded by LIPA or CEL. PMID 377822.
- H2O + 1-Timnodnoyl-Cholesterol, Cholesterol-Ester (20:5, Delta 5,8,11,14,17) -> cholesterol + EPA + H+ in the lysosome. Hydrolysis of 1-Timnodnoyl-Cholesterol, Cholesterol-Ester (20:5, Delta 5, 8, 11, 14, 17) (EC 3.1.1.13), encoded by LIPA or CEL. PMID 377822.
- H2O + Cholesteryl Arachidonate, Cholesterol-Ester (20:4, Delta 5,8,11,14) -> arachidonate + cholesterol + H+ in the lysosome. Hydrolysis of Cholesteryl Arachidonate, Cholesterol-Ester (20:4, Delta 5, 8, 11, 14) (EC 3.1.1.13), encoded by LIPA or CEL. PMID 377822.
- H2O + Cholesteryl Docosahexanoate, Cholesterol-Ester (22:6, Delta 4,7,10,13,16,19) -> cholesterol + DHA + H+ in the lysosome. Hydrolysis of Cholesteryl Docosahexanoate, Cholesterol-Ester (22:6, Delta 4, 7, 10, 13, 16, 19) (EC 3.1.1.13), encoded by LIPA or CEL. PMID 377822.

Subsystem: Cholesterol metabolism